AGORA2 Enterococcus faecalis T4: Glutathione metabolism
Organism: Enterococcus faecalis T4
4 reactions and 4 genes.

1. Alanyl Aminopeptidase (Cys-Gly) (AMPTASECG), EC 3.4.11.1, 3.4.11.2, 3.4.11.23, 3.4.13.-, 3.4.13.18
   L-cysteinylglycine + H2O => L-cysteine + Glycine  (cytosol)
   Genes: WUA_RS13310 or WUA_RS07725
   Rhea 28786; KEGG R00899; MetaNetX MNXR95828

2. Gamma-Glutamylcysteine Synthetase (GLUCYS), EC 6.3.2.2
   ATP + L-cysteine + L-glutamate => ADP + gamma-L-Glutamyl-L-cysteine + H+ + phosphate  (cytosol)
   Genes: WUA_RS16860
   Rhea 13288; KEGG R00894; MetaNetX MNXR100074

3. Glutathione Synthetase (GTHS), EC 6.3.2.3
   ATP + gamma-L-Glutamyl-L-cysteine + Glycine => ADP + Reduced glutathione + H+ + phosphate  (cytosol)
   Genes: WUA_RS16860
   Rhea 13560; KEGG R00497; MetaNetX MNXR100450

4. glutathione disulfide reductase (GTHRD), EC 1.8.1.7
   2 Reduced glutathione + NADP+ <=> Oxidized glutathione + H+ + NADPH  (cytosol)
   Genes: WUA_RS17630
   MetaNetX MNXR2826

Genes: WUA_RS13310, WUA_RS07725, WUA_RS16860, WUA_RS17630